Diacylglycerol O-acyltransferase (Diacylglycerol O-acyltransferase 1, DGAT1, UniProt O75907) (part 63 of 91)

Organism: Homo sapiens

Reactions catalysed:
DG(20:3(8Z,11Z,14Z)/18:1(11Z)/0:0) + Eicosatetraenoyl-CoA => TG(20:3(8Z,11Z,14Z)/18:1(11Z)/20:4(8Z,11Z,14Z,17Z)) + Coenzyme A
DG(20:3(8Z,11Z,14Z)/18:1(11Z)/0:0) + Eicosapentaenoyl-CoA => TG(20:3(8Z,11Z,14Z)/18:1(11Z)/20:5(5Z,8Z,11Z,14Z,17Z)) + Coenzyme A
DG(20:3(8Z,11Z,14Z)/18:1(11Z)/0:0) + Docosadienoyl-CoA => TG(20:3(8Z,11Z,14Z)/18:1(11Z)/22:2(13Z,16Z)) + Coenzyme A
DG(20:3(8Z,11Z,14Z)/18:1(11Z)/0:0) + Adrenoyl-CoA => TG(20:3(8Z,11Z,14Z)/18:1(11Z)/22:4(7Z,10Z,13Z,16Z)) + Coenzyme A
DG(20:3(8Z,11Z,14Z)/18:1(11Z)/0:0) + Osbondoyl-CoA => TG(20:3(8Z,11Z,14Z)/18:1(11Z)/22:5(4Z,7Z,10Z,13Z,16Z)) + Coenzyme A
DG(20:3(8Z,11Z,14Z)/18:1(11Z)/0:0) + Clupanodonoyl-CoA => TG(20:3(8Z,11Z,14Z)/18:1(11Z)/22:5(7Z,10Z,13Z,16Z,19Z)) + Coenzyme A
DG(20:3(8Z,11Z,14Z)/18:1(11Z)/0:0) + Docosahexaenoyl-CoA => TG(20:3(8Z,11Z,14Z)/18:1(11Z)/22:6(4Z,7Z,10Z,13Z,16Z,19Z)) + Coenzyme A
DG(20:3(8Z,11Z,14Z)/18:1(9Z)/0:0) + α-Linolenoyl-CoA => TG(20:3(8Z,11Z,14Z)/18:1(9Z)/18:3(9Z,12Z,15Z)) + Coenzyme A
DG(20:3(8Z,11Z,14Z)/18:1(9Z)/0:0) + Stearidonoyl-CoA => TG(20:3(8Z,11Z,14Z)/18:1(9Z)/18:4(6Z,9Z,12Z,15Z)) + Coenzyme A
DG(20:3(8Z,11Z,14Z)/18:1(9Z)/0:0) + Dihomo-γ-Linolenoyl-CoA => TG(20:3(8Z,11Z,14Z)/18:1(9Z)/20:3(8Z,11Z,14Z)) + Coenzyme A
DG(20:3(8Z,11Z,14Z)/18:1(9Z)/0:0) + Arachidonyl-CoA => TG(20:3(8Z,11Z,14Z)/18:1(9Z)/20:4(5Z,8Z,11Z,14Z)) + Coenzyme A
DG(20:3(8Z,11Z,14Z)/18:1(9Z)/0:0) + Eicosatetraenoyl-CoA => TG(20:3(8Z,11Z,14Z)/18:1(9Z)/20:4(8Z,11Z,14Z,17Z)) + Coenzyme A
DG(20:3(8Z,11Z,14Z)/18:1(9Z)/0:0) + Eicosapentaenoyl-CoA => TG(20:3(8Z,11Z,14Z)/18:1(9Z)/20:5(5Z,8Z,11Z,14Z,17Z)) + Coenzyme A
DG(20:3(8Z,11Z,14Z)/18:1(9Z)/0:0) + Docosadienoyl-CoA => TG(20:3(8Z,11Z,14Z)/18:1(9Z)/22:2(13Z,16Z)) + Coenzyme A
DG(20:3(8Z,11Z,14Z)/18:1(9Z)/0:0) + Adrenoyl-CoA => TG(20:3(8Z,11Z,14Z)/18:1(9Z)/22:4(7Z,10Z,13Z,16Z)) + Coenzyme A
DG(20:3(8Z,11Z,14Z)/18:1(9Z)/0:0) + Osbondoyl-CoA => TG(20:3(8Z,11Z,14Z)/18:1(9Z)/22:5(4Z,7Z,10Z,13Z,16Z)) + Coenzyme A
DG(20:3(8Z,11Z,14Z)/18:1(9Z)/0:0) + Clupanodonoyl-CoA => TG(20:3(8Z,11Z,14Z)/18:1(9Z)/22:5(7Z,10Z,13Z,16Z,19Z)) + Coenzyme A
DG(20:3(8Z,11Z,14Z)/18:1(9Z)/0:0) + Docosahexaenoyl-CoA => TG(20:3(8Z,11Z,14Z)/18:1(9Z)/22:6(4Z,7Z,10Z,13Z,16Z,19Z)) + Coenzyme A
DG(20:3(8Z,11Z,14Z)/18:2(9Z,12Z)/0:0) + α-Linolenoyl-CoA => TG(20:3(8Z,11Z,14Z)/18:2(9Z,12Z)/18:3(9Z,12Z,15Z)) + Coenzyme A
DG(20:3(8Z,11Z,14Z)/18:2(9Z,12Z)/0:0) + Stearidonoyl-CoA => TG(20:3(8Z,11Z,14Z)/18:2(9Z,12Z)/18:4(6Z,9Z,12Z,15Z)) + Coenzyme A
DG(20:3(8Z,11Z,14Z)/18:2(9Z,12Z)/0:0) + Dihomo-γ-Linolenoyl-CoA => TG(20:3(8Z,11Z,14Z)/18:2(9Z,12Z)/20:3(8Z,11Z,14Z)) + Coenzyme A
DG(20:3(8Z,11Z,14Z)/18:2(9Z,12Z)/0:0) + Arachidonyl-CoA => TG(20:3(8Z,11Z,14Z)/18:2(9Z,12Z)/20:4(5Z,8Z,11Z,14Z)) + Coenzyme A
DG(20:3(8Z,11Z,14Z)/18:2(9Z,12Z)/0:0) + Eicosatetraenoyl-CoA => TG(20:3(8Z,11Z,14Z)/18:2(9Z,12Z)/20:4(8Z,11Z,14Z,17Z)) + Coenzyme A
DG(20:3(8Z,11Z,14Z)/18:2(9Z,12Z)/0:0) + Eicosapentaenoyl-CoA => TG(20:3(8Z,11Z,14Z)/18:2(9Z,12Z)/20:5(5Z,8Z,11Z,14Z,17Z)) + Coenzyme A
DG(20:3(8Z,11Z,14Z)/18:2(9Z,12Z)/0:0) + Docosadienoyl-CoA => TG(20:3(8Z,11Z,14Z)/18:2(9Z,12Z)/22:2(13Z,16Z)) + Coenzyme A
DG(20:3(8Z,11Z,14Z)/18:2(9Z,12Z)/0:0) + Adrenoyl-CoA => TG(20:3(8Z,11Z,14Z)/18:2(9Z,12Z)/22:4(7Z,10Z,13Z,16Z)) + Coenzyme A
DG(20:3(8Z,11Z,14Z)/18:2(9Z,12Z)/0:0) + Osbondoyl-CoA => TG(20:3(8Z,11Z,14Z)/18:2(9Z,12Z)/22:5(4Z,7Z,10Z,13Z,16Z)) + Coenzyme A
DG(20:3(8Z,11Z,14Z)/18:2(9Z,12Z)/0:0) + Clupanodonoyl-CoA => TG(20:3(8Z,11Z,14Z)/18:2(9Z,12Z)/22:5(7Z,10Z,13Z,16Z,19Z)) + Coenzyme A
DG(20:3(8Z,11Z,14Z)/18:2(9Z,12Z)/0:0) + Docosahexaenoyl-CoA => TG(20:3(8Z,11Z,14Z)/18:2(9Z,12Z)/22:6(4Z,7Z,10Z,13Z,16Z,19Z)) + Coenzyme A
DG(20:3(8Z,11Z,14Z)/18:3(6Z,9Z,12Z)/0:0) + α-Linolenoyl-CoA => TG(20:3(8Z,11Z,14Z)/18:3(6Z,9Z,12Z)/18:3(9Z,12Z,15Z)) + Coenzyme A
DG(20:3(8Z,11Z,14Z)/18:3(6Z,9Z,12Z)/0:0) + Stearidonoyl-CoA => TG(20:3(8Z,11Z,14Z)/18:3(6Z,9Z,12Z)/18:4(6Z,9Z,12Z,15Z)) + Coenzyme A
DG(20:3(8Z,11Z,14Z)/18:3(6Z,9Z,12Z)/0:0) + Dihomo-γ-Linolenoyl-CoA => TG(20:3(8Z,11Z,14Z)/18:3(6Z,9Z,12Z)/20:3(8Z,11Z,14Z)) + Coenzyme A
DG(20:3(8Z,11Z,14Z)/18:3(6Z,9Z,12Z)/0:0) + Arachidonyl-CoA => TG(20:3(8Z,11Z,14Z)/18:3(6Z,9Z,12Z)/20:4(5Z,8Z,11Z,14Z)) + Coenzyme A
DG(20:3(8Z,11Z,14Z)/18:3(6Z,9Z,12Z)/0:0) + Eicosatetraenoyl-CoA => TG(20:3(8Z,11Z,14Z)/18:3(6Z,9Z,12Z)/20:4(8Z,11Z,14Z,17Z)) + Coenzyme A
DG(20:3(8Z,11Z,14Z)/18:3(6Z,9Z,12Z)/0:0) + Eicosapentaenoyl-CoA => TG(20:3(8Z,11Z,14Z)/18:3(6Z,9Z,12Z)/20:5(5Z,8Z,11Z,14Z,17Z)) + Coenzyme A
DG(20:3(8Z,11Z,14Z)/18:3(6Z,9Z,12Z)/0:0) + Docosadienoyl-CoA => TG(20:3(8Z,11Z,14Z)/18:3(6Z,9Z,12Z)/22:2(13Z,16Z)) + Coenzyme A
DG(20:3(8Z,11Z,14Z)/18:3(6Z,9Z,12Z)/0:0) + Adrenoyl-CoA => TG(20:3(8Z,11Z,14Z)/18:3(6Z,9Z,12Z)/22:4(7Z,10Z,13Z,16Z)) + Coenzyme A
DG(20:3(8Z,11Z,14Z)/18:3(6Z,9Z,12Z)/0:0) + Osbondoyl-CoA => TG(20:3(8Z,11Z,14Z)/18:3(6Z,9Z,12Z)/22:5(4Z,7Z,10Z,13Z,16Z)) + Coenzyme A
DG(20:3(8Z,11Z,14Z)/18:3(6Z,9Z,12Z)/0:0) + Clupanodonoyl-CoA => TG(20:3(8Z,11Z,14Z)/18:3(6Z,9Z,12Z)/22:5(7Z,10Z,13Z,16Z,19Z)) + Coenzyme A
DG(20:3(8Z,11Z,14Z)/18:3(6Z,9Z,12Z)/0:0) + Docosahexaenoyl-CoA => TG(20:3(8Z,11Z,14Z)/18:3(6Z,9Z,12Z)/22:6(4Z,7Z,10Z,13Z,16Z,19Z)) + Coenzyme A
DG(20:3(8Z,11Z,14Z)/18:3(9Z,12Z,15Z)/0:0) + α-Linolenoyl-CoA => TG(20:3(8Z,11Z,14Z)/18:3(9Z,12Z,15Z)/18:3(9Z,12Z,15Z)) + Coenzyme A
DG(20:3(8Z,11Z,14Z)/18:3(9Z,12Z,15Z)/0:0) + Stearidonoyl-CoA => TG(20:3(8Z,11Z,14Z)/18:3(9Z,12Z,15Z)/18:4(6Z,9Z,12Z,15Z)) + Coenzyme A
DG(20:3(8Z,11Z,14Z)/18:3(9Z,12Z,15Z)/0:0) + Dihomo-γ-Linolenoyl-CoA => TG(20:3(8Z,11Z,14Z)/18:3(9Z,12Z,15Z)/20:3(8Z,11Z,14Z)) + Coenzyme A
DG(20:3(8Z,11Z,14Z)/18:3(9Z,12Z,15Z)/0:0) + Arachidonyl-CoA => TG(20:3(8Z,11Z,14Z)/18:3(9Z,12Z,15Z)/20:4(5Z,8Z,11Z,14Z)) + Coenzyme A
DG(20:3(8Z,11Z,14Z)/18:3(9Z,12Z,15Z)/0:0) + Eicosatetraenoyl-CoA => TG(20:3(8Z,11Z,14Z)/18:3(9Z,12Z,15Z)/20:4(8Z,11Z,14Z,17Z)) + Coenzyme A
DG(20:3(8Z,11Z,14Z)/18:3(9Z,12Z,15Z)/0:0) + Eicosapentaenoyl-CoA => TG(20:3(8Z,11Z,14Z)/18:3(9Z,12Z,15Z)/20:5(5Z,8Z,11Z,14Z,17Z)) + Coenzyme A
DG(20:3(8Z,11Z,14Z)/18:3(9Z,12Z,15Z)/0:0) + Docosadienoyl-CoA => TG(20:3(8Z,11Z,14Z)/18:3(9Z,12Z,15Z)/22:2(13Z,16Z)) + Coenzyme A
DG(20:3(8Z,11Z,14Z)/18:3(9Z,12Z,15Z)/0:0) + Adrenoyl-CoA => TG(20:3(8Z,11Z,14Z)/18:3(9Z,12Z,15Z)/22:4(7Z,10Z,13Z,16Z)) + Coenzyme A
DG(20:3(8Z,11Z,14Z)/18:3(9Z,12Z,15Z)/0:0) + Osbondoyl-CoA => TG(20:3(8Z,11Z,14Z)/18:3(9Z,12Z,15Z)/22:5(4Z,7Z,10Z,13Z,16Z)) + Coenzyme A
DG(20:3(8Z,11Z,14Z)/18:3(9Z,12Z,15Z)/0:0) + Clupanodonoyl-CoA => TG(20:3(8Z,11Z,14Z)/18:3(9Z,12Z,15Z)/22:5(7Z,10Z,13Z,16Z,19Z)) + Coenzyme A
DG(20:3(8Z,11Z,14Z)/18:3(9Z,12Z,15Z)/0:0) + Docosahexaenoyl-CoA => TG(20:3(8Z,11Z,14Z)/18:3(9Z,12Z,15Z)/22:6(4Z,7Z,10Z,13Z,16Z,19Z)) + Coenzyme A
DG(20:3(8Z,11Z,14Z)/18:4(6Z,9Z,12Z,15Z)/0:0) + α-Linolenoyl-CoA => TG(20:3(8Z,11Z,14Z)/18:4(6Z,9Z,12Z,15Z)/18:3(9Z,12Z,15Z)) + Coenzyme A
DG(20:3(8Z,11Z,14Z)/18:4(6Z,9Z,12Z,15Z)/0:0) + Stearidonoyl-CoA => TG(20:3(8Z,11Z,14Z)/18:4(6Z,9Z,12Z,15Z)/18:4(6Z,9Z,12Z,15Z)) + Coenzyme A
DG(20:3(8Z,11Z,14Z)/18:4(6Z,9Z,12Z,15Z)/0:0) + Dihomo-γ-Linolenoyl-CoA => TG(20:3(8Z,11Z,14Z)/18:4(6Z,9Z,12Z,15Z)/20:3(8Z,11Z,14Z)) + Coenzyme A
DG(20:3(8Z,11Z,14Z)/18:4(6Z,9Z,12Z,15Z)/0:0) + Arachidonyl-CoA => TG(20:3(8Z,11Z,14Z)/18:4(6Z,9Z,12Z,15Z)/20:4(5Z,8Z,11Z,14Z)) + Coenzyme A
DG(20:3(8Z,11Z,14Z)/18:4(6Z,9Z,12Z,15Z)/0:0) + Eicosatetraenoyl-CoA => TG(20:3(8Z,11Z,14Z)/18:4(6Z,9Z,12Z,15Z)/20:4(8Z,11Z,14Z,17Z)) + Coenzyme A
DG(20:3(8Z,11Z,14Z)/18:4(6Z,9Z,12Z,15Z)/0:0) + Eicosapentaenoyl-CoA => TG(20:3(8Z,11Z,14Z)/18:4(6Z,9Z,12Z,15Z)/20:5(5Z,8Z,11Z,14Z,17Z)) + Coenzyme A
DG(20:3(8Z,11Z,14Z)/18:4(6Z,9Z,12Z,15Z)/0:0) + Docosadienoyl-CoA => TG(20:3(8Z,11Z,14Z)/18:4(6Z,9Z,12Z,15Z)/22:2(13Z,16Z)) + Coenzyme A
DG(20:3(8Z,11Z,14Z)/18:4(6Z,9Z,12Z,15Z)/0:0) + Adrenoyl-CoA => TG(20:3(8Z,11Z,14Z)/18:4(6Z,9Z,12Z,15Z)/22:4(7Z,10Z,13Z,16Z)) + Coenzyme A
DG(20:3(8Z,11Z,14Z)/18:4(6Z,9Z,12Z,15Z)/0:0) + Osbondoyl-CoA => TG(20:3(8Z,11Z,14Z)/18:4(6Z,9Z,12Z,15Z)/22:5(4Z,7Z,10Z,13Z,16Z)) + Coenzyme A
DG(20:3(8Z,11Z,14Z)/18:4(6Z,9Z,12Z,15Z)/0:0) + Clupanodonoyl-CoA => TG(20:3(8Z,11Z,14Z)/18:4(6Z,9Z,12Z,15Z)/22:5(7Z,10Z,13Z,16Z,19Z)) + Coenzyme A
DG(20:3(8Z,11Z,14Z)/18:4(6Z,9Z,12Z,15Z)/0:0) + Docosahexaenoyl-CoA => TG(20:3(8Z,11Z,14Z)/18:4(6Z,9Z,12Z,15Z)/22:6(4Z,7Z,10Z,13Z,16Z,19Z)) + Coenzyme A
DG(20:3(8Z,11Z,14Z)/20:0/0:0) + α-Linolenoyl-CoA => TG(20:3(8Z,11Z,14Z)/20:0/18:3(9Z,12Z,15Z)) + Coenzyme A
DG(20:3(8Z,11Z,14Z)/20:0/0:0) + Stearidonoyl-CoA => TG(20:3(8Z,11Z,14Z)/20:0/18:4(6Z,9Z,12Z,15Z)) + Coenzyme A
DG(20:3(8Z,11Z,14Z)/20:0/0:0) + Dihomo-γ-Linolenoyl-CoA => TG(20:3(8Z,11Z,14Z)/20:0/20:3(8Z,11Z,14Z)) + Coenzyme A
DG(20:3(8Z,11Z,14Z)/20:0/0:0) + Arachidonyl-CoA => TG(20:3(8Z,11Z,14Z)/20:0/20:4(5Z,8Z,11Z,14Z)) + Coenzyme A
DG(20:3(8Z,11Z,14Z)/20:0/0:0) + Eicosatetraenoyl-CoA => TG(20:3(8Z,11Z,14Z)/20:0/20:4(8Z,11Z,14Z,17Z)) + Coenzyme A
DG(20:3(8Z,11Z,14Z)/20:0/0:0) + Eicosapentaenoyl-CoA => TG(20:3(8Z,11Z,14Z)/20:0/20:5(5Z,8Z,11Z,14Z,17Z)) + Coenzyme A
DG(20:3(8Z,11Z,14Z)/20:0/0:0) + Docosadienoyl-CoA => TG(20:3(8Z,11Z,14Z)/20:0/22:2(13Z,16Z)) + Coenzyme A
DG(20:3(8Z,11Z,14Z)/20:0/0:0) + Adrenoyl-CoA => TG(20:3(8Z,11Z,14Z)/20:0/22:4(7Z,10Z,13Z,16Z)) + Coenzyme A
DG(20:3(8Z,11Z,14Z)/20:0/0:0) + Osbondoyl-CoA => TG(20:3(8Z,11Z,14Z)/20:0/22:5(4Z,7Z,10Z,13Z,16Z)) + Coenzyme A
DG(20:3(8Z,11Z,14Z)/20:0/0:0) + Clupanodonoyl-CoA => TG(20:3(8Z,11Z,14Z)/20:0/22:5(7Z,10Z,13Z,16Z,19Z)) + Coenzyme A
DG(20:3(8Z,11Z,14Z)/20:0/0:0) + Docosahexaenoyl-CoA => TG(20:3(8Z,11Z,14Z)/20:0/22:6(4Z,7Z,10Z,13Z,16Z,19Z)) + Coenzyme A
DG(20:3(8Z,11Z,14Z)/20:1(11Z)/0:0) + α-Linolenoyl-CoA => TG(20:3(8Z,11Z,14Z)/20:1(11Z)/18:3(9Z,12Z,15Z)) + Coenzyme A
DG(20:3(8Z,11Z,14Z)/20:1(11Z)/0:0) + Stearidonoyl-CoA => TG(20:3(8Z,11Z,14Z)/20:1(11Z)/18:4(6Z,9Z,12Z,15Z)) + Coenzyme A
DG(20:3(8Z,11Z,14Z)/20:1(11Z)/0:0) + Dihomo-γ-Linolenoyl-CoA => TG(20:3(8Z,11Z,14Z)/20:1(11Z)/20:3(8Z,11Z,14Z)) + Coenzyme A
DG(20:3(8Z,11Z,14Z)/20:1(11Z)/0:0) + Arachidonyl-CoA => TG(20:3(8Z,11Z,14Z)/20:1(11Z)/20:4(5Z,8Z,11Z,14Z)) + Coenzyme A
DG(20:3(8Z,11Z,14Z)/20:1(11Z)/0:0) + Eicosatetraenoyl-CoA => TG(20:3(8Z,11Z,14Z)/20:1(11Z)/20:4(8Z,11Z,14Z,17Z)) + Coenzyme A
DG(20:3(8Z,11Z,14Z)/20:1(11Z)/0:0) + Eicosapentaenoyl-CoA => TG(20:3(8Z,11Z,14Z)/20:1(11Z)/20:5(5Z,8Z,11Z,14Z,17Z)) + Coenzyme A
DG(20:3(8Z,11Z,14Z)/20:1(11Z)/0:0) + Docosadienoyl-CoA => TG(20:3(8Z,11Z,14Z)/20:1(11Z)/22:2(13Z,16Z)) + Coenzyme A
DG(20:3(8Z,11Z,14Z)/20:1(11Z)/0:0) + Adrenoyl-CoA => TG(20:3(8Z,11Z,14Z)/20:1(11Z)/22:4(7Z,10Z,13Z,16Z)) + Coenzyme A
DG(20:3(8Z,11Z,14Z)/20:1(11Z)/0:0) + Osbondoyl-CoA => TG(20:3(8Z,11Z,14Z)/20:1(11Z)/22:5(4Z,7Z,10Z,13Z,16Z)) + Coenzyme A
DG(20:3(8Z,11Z,14Z)/20:1(11Z)/0:0) + Clupanodonoyl-CoA => TG(20:3(8Z,11Z,14Z)/20:1(11Z)/22:5(7Z,10Z,13Z,16Z,19Z)) + Coenzyme A
DG(20:3(8Z,11Z,14Z)/20:1(11Z)/0:0) + Docosahexaenoyl-CoA => TG(20:3(8Z,11Z,14Z)/20:1(11Z)/22:6(4Z,7Z,10Z,13Z,16Z,19Z)) + Coenzyme A
DG(20:3(8Z,11Z,14Z)/20:2(11Z,14Z)/0:0) + α-Linolenoyl-CoA => TG(20:3(8Z,11Z,14Z)/20:2(11Z,14Z)/18:3(9Z,12Z,15Z)) + Coenzyme A
DG(20:3(8Z,11Z,14Z)/20:2(11Z,14Z)/0:0) + Stearidonoyl-CoA => TG(20:3(8Z,11Z,14Z)/20:2(11Z,14Z)/18:4(6Z,9Z,12Z,15Z)) + Coenzyme A
DG(20:3(8Z,11Z,14Z)/20:2(11Z,14Z)/0:0) + Dihomo-γ-Linolenoyl-CoA => TG(20:3(8Z,11Z,14Z)/20:2(11Z,14Z)/20:3(8Z,11Z,14Z)) + Coenzyme A
DG(20:3(8Z,11Z,14Z)/20:2(11Z,14Z)/0:0) + Arachidonyl-CoA => TG(20:3(8Z,11Z,14Z)/20:2(11Z,14Z)/20:4(5Z,8Z,11Z,14Z)) + Coenzyme A
DG(20:3(8Z,11Z,14Z)/20:2(11Z,14Z)/0:0) + Eicosatetraenoyl-CoA => TG(20:3(8Z,11Z,14Z)/20:2(11Z,14Z)/20:4(8Z,11Z,14Z,17Z)) + Coenzyme A
DG(20:3(8Z,11Z,14Z)/20:2(11Z,14Z)/0:0) + Eicosapentaenoyl-CoA => TG(20:3(8Z,11Z,14Z)/20:2(11Z,14Z)/20:5(5Z,8Z,11Z,14Z,17Z)) + Coenzyme A
DG(20:3(8Z,11Z,14Z)/20:2(11Z,14Z)/0:0) + Docosadienoyl-CoA => TG(20:3(8Z,11Z,14Z)/20:2(11Z,14Z)/22:2(13Z,16Z)) + Coenzyme A
DG(20:3(8Z,11Z,14Z)/20:2(11Z,14Z)/0:0) + Adrenoyl-CoA => TG(20:3(8Z,11Z,14Z)/20:2(11Z,14Z)/22:4(7Z,10Z,13Z,16Z)) + Coenzyme A
DG(20:3(8Z,11Z,14Z)/20:2(11Z,14Z)/0:0) + Osbondoyl-CoA => TG(20:3(8Z,11Z,14Z)/20:2(11Z,14Z)/22:5(4Z,7Z,10Z,13Z,16Z)) + Coenzyme A
DG(20:3(8Z,11Z,14Z)/20:2(11Z,14Z)/0:0) + Clupanodonoyl-CoA => TG(20:3(8Z,11Z,14Z)/20:2(11Z,14Z)/22:5(7Z,10Z,13Z,16Z,19Z)) + Coenzyme A
DG(20:3(8Z,11Z,14Z)/20:2(11Z,14Z)/0:0) + Docosahexaenoyl-CoA => TG(20:3(8Z,11Z,14Z)/20:2(11Z,14Z)/22:6(4Z,7Z,10Z,13Z,16Z,19Z)) + Coenzyme A
DG(20:3(8Z,11Z,14Z)/20:3(5Z,8Z,11Z)/0:0) + α-Linolenoyl-CoA => TG(20:3(8Z,11Z,14Z)/20:3(5Z,8Z,11Z)/18:3(9Z,12Z,15Z)) + Coenzyme A
DG(20:3(8Z,11Z,14Z)/20:3(5Z,8Z,11Z)/0:0) + Stearidonoyl-CoA => TG(20:3(8Z,11Z,14Z)/20:3(5Z,8Z,11Z)/18:4(6Z,9Z,12Z,15Z)) + Coenzyme A
DG(20:3(8Z,11Z,14Z)/20:3(5Z,8Z,11Z)/0:0) + Dihomo-γ-Linolenoyl-CoA => TG(20:3(8Z,11Z,14Z)/20:3(5Z,8Z,11Z)/20:3(8Z,11Z,14Z)) + Coenzyme A
DG(20:3(8Z,11Z,14Z)/20:3(5Z,8Z,11Z)/0:0) + Arachidonyl-CoA => TG(20:3(8Z,11Z,14Z)/20:3(5Z,8Z,11Z)/20:4(5Z,8Z,11Z,14Z)) + Coenzyme A
DG(20:3(8Z,11Z,14Z)/20:3(5Z,8Z,11Z)/0:0) + Eicosatetraenoyl-CoA => TG(20:3(8Z,11Z,14Z)/20:3(5Z,8Z,11Z)/20:4(8Z,11Z,14Z,17Z)) + Coenzyme A
DG(20:3(8Z,11Z,14Z)/20:3(5Z,8Z,11Z)/0:0) + Eicosapentaenoyl-CoA => TG(20:3(8Z,11Z,14Z)/20:3(5Z,8Z,11Z)/20:5(5Z,8Z,11Z,14Z,17Z)) + Coenzyme A
DG(20:3(8Z,11Z,14Z)/20:3(5Z,8Z,11Z)/0:0) + Docosadienoyl-CoA => TG(20:3(8Z,11Z,14Z)/20:3(5Z,8Z,11Z)/22:2(13Z,16Z)) + Coenzyme A
DG(20:3(8Z,11Z,14Z)/20:3(5Z,8Z,11Z)/0:0) + Adrenoyl-CoA => TG(20:3(8Z,11Z,14Z)/20:3(5Z,8Z,11Z)/22:4(7Z,10Z,13Z,16Z)) + Coenzyme A
DG(20:3(8Z,11Z,14Z)/20:3(5Z,8Z,11Z)/0:0) + Osbondoyl-CoA => TG(20:3(8Z,11Z,14Z)/20:3(5Z,8Z,11Z)/22:5(4Z,7Z,10Z,13Z,16Z)) + Coenzyme A
DG(20:3(8Z,11Z,14Z)/20:3(5Z,8Z,11Z)/0:0) + Clupanodonoyl-CoA => TG(20:3(8Z,11Z,14Z)/20:3(5Z,8Z,11Z)/22:5(7Z,10Z,13Z,16Z,19Z)) + Coenzyme A
DG(20:3(8Z,11Z,14Z)/20:3(5Z,8Z,11Z)/0:0) + Docosahexaenoyl-CoA => TG(20:3(8Z,11Z,14Z)/20:3(5Z,8Z,11Z)/22:6(4Z,7Z,10Z,13Z,16Z,19Z)) + Coenzyme A
DG(20:3(8Z,11Z,14Z)/20:3(8Z,11Z,14Z)/0:0) + α-Linolenoyl-CoA => TG(20:3(8Z,11Z,14Z)/20:3(8Z,11Z,14Z)/18:3(9Z,12Z,15Z)) + Coenzyme A
DG(20:3(8Z,11Z,14Z)/20:3(8Z,11Z,14Z)/0:0) + Stearidonoyl-CoA => TG(20:3(8Z,11Z,14Z)/20:3(8Z,11Z,14Z)/18:4(6Z,9Z,12Z,15Z)) + Coenzyme A
DG(20:3(8Z,11Z,14Z)/20:3(8Z,11Z,14Z)/0:0) + Dihomo-γ-Linolenoyl-CoA => TG(20:3(8Z,11Z,14Z)/20:3(8Z,11Z,14Z)/20:3(8Z,11Z,14Z)) + Coenzyme A
DG(20:3(8Z,11Z,14Z)/20:3(8Z,11Z,14Z)/0:0) + Arachidonyl-CoA => TG(20:3(8Z,11Z,14Z)/20:3(8Z,11Z,14Z)/20:4(5Z,8Z,11Z,14Z)) + Coenzyme A
DG(20:3(8Z,11Z,14Z)/20:3(8Z,11Z,14Z)/0:0) + Eicosatetraenoyl-CoA => TG(20:3(8Z,11Z,14Z)/20:3(8Z,11Z,14Z)/20:4(8Z,11Z,14Z,17Z)) + Coenzyme A
DG(20:3(8Z,11Z,14Z)/20:3(8Z,11Z,14Z)/0:0) + Eicosapentaenoyl-CoA => TG(20:3(8Z,11Z,14Z)/20:3(8Z,11Z,14Z)/20:5(5Z,8Z,11Z,14Z,17Z)) + Coenzyme A
DG(20:3(8Z,11Z,14Z)/20:3(8Z,11Z,14Z)/0:0) + Docosadienoyl-CoA => TG(20:3(8Z,11Z,14Z)/20:3(8Z,11Z,14Z)/22:2(13Z,16Z)) + Coenzyme A
DG(20:3(8Z,11Z,14Z)/20:3(8Z,11Z,14Z)/0:0) + Adrenoyl-CoA => TG(20:3(8Z,11Z,14Z)/20:3(8Z,11Z,14Z)/22:4(7Z,10Z,13Z,16Z)) + Coenzyme A
DG(20:3(8Z,11Z,14Z)/20:3(8Z,11Z,14Z)/0:0) + Osbondoyl-CoA => TG(20:3(8Z,11Z,14Z)/20:3(8Z,11Z,14Z)/22:5(4Z,7Z,10Z,13Z,16Z)) + Coenzyme A
DG(20:3(8Z,11Z,14Z)/20:3(8Z,11Z,14Z)/0:0) + Clupanodonoyl-CoA => TG(20:3(8Z,11Z,14Z)/20:3(8Z,11Z,14Z)/22:5(7Z,10Z,13Z,16Z,19Z)) + Coenzyme A
DG(20:3(8Z,11Z,14Z)/20:3(8Z,11Z,14Z)/0:0) + Docosahexaenoyl-CoA => TG(20:3(8Z,11Z,14Z)/20:3(8Z,11Z,14Z)/22:6(4Z,7Z,10Z,13Z,16Z,19Z)) + Coenzyme A
DG(20:3(8Z,11Z,14Z)/20:4(5Z,8Z,11Z,14Z)/0:0) + α-Linolenoyl-CoA => TG(20:3(8Z,11Z,14Z)/20:4(5Z,8Z,11Z,14Z)/18:3(9Z,12Z,15Z)) + Coenzyme A
DG(20:3(8Z,11Z,14Z)/20:4(5Z,8Z,11Z,14Z)/0:0) + Stearidonoyl-CoA => TG(20:3(8Z,11Z,14Z)/20:4(5Z,8Z,11Z,14Z)/18:4(6Z,9Z,12Z,15Z)) + Coenzyme A
DG(20:3(8Z,11Z,14Z)/20:4(5Z,8Z,11Z,14Z)/0:0) + Dihomo-γ-Linolenoyl-CoA => TG(20:3(8Z,11Z,14Z)/20:4(5Z,8Z,11Z,14Z)/20:3(8Z,11Z,14Z)) + Coenzyme A
DG(20:3(8Z,11Z,14Z)/20:4(5Z,8Z,11Z,14Z)/0:0) + Arachidonyl-CoA => TG(20:3(8Z,11Z,14Z)/20:4(5Z,8Z,11Z,14Z)/20:4(5Z,8Z,11Z,14Z)) + Coenzyme A
DG(20:3(8Z,11Z,14Z)/20:4(5Z,8Z,11Z,14Z)/0:0) + Eicosatetraenoyl-CoA => TG(20:3(8Z,11Z,14Z)/20:4(5Z,8Z,11Z,14Z)/20:4(8Z,11Z,14Z,17Z)) + Coenzyme A
DG(20:3(8Z,11Z,14Z)/20:4(5Z,8Z,11Z,14Z)/0:0) + Eicosapentaenoyl-CoA => TG(20:3(8Z,11Z,14Z)/20:4(5Z,8Z,11Z,14Z)/20:5(5Z,8Z,11Z,14Z,17Z)) + Coenzyme A
DG(20:3(8Z,11Z,14Z)/20:4(5Z,8Z,11Z,14Z)/0:0) + Docosadienoyl-CoA => TG(20:3(8Z,11Z,14Z)/20:4(5Z,8Z,11Z,14Z)/22:2(13Z,16Z)) + Coenzyme A
DG(20:3(8Z,11Z,14Z)/20:4(5Z,8Z,11Z,14Z)/0:0) + Adrenoyl-CoA => TG(20:3(8Z,11Z,14Z)/20:4(5Z,8Z,11Z,14Z)/22:4(7Z,10Z,13Z,16Z)) + Coenzyme A
DG(20:3(8Z,11Z,14Z)/20:4(5Z,8Z,11Z,14Z)/0:0) + Osbondoyl-CoA => TG(20:3(8Z,11Z,14Z)/20:4(5Z,8Z,11Z,14Z)/22:5(4Z,7Z,10Z,13Z,16Z)) + Coenzyme A
DG(20:3(8Z,11Z,14Z)/20:4(5Z,8Z,11Z,14Z)/0:0) + Clupanodonoyl-CoA => TG(20:3(8Z,11Z,14Z)/20:4(5Z,8Z,11Z,14Z)/22:5(7Z,10Z,13Z,16Z,19Z)) + Coenzyme A
DG(20:3(8Z,11Z,14Z)/20:4(5Z,8Z,11Z,14Z)/0:0) + Docosahexaenoyl-CoA => TG(20:3(8Z,11Z,14Z)/20:4(5Z,8Z,11Z,14Z)/22:6(4Z,7Z,10Z,13Z,16Z,19Z)) + Coenzyme A
DG(20:3(8Z,11Z,14Z)/20:4(8Z,11Z,14Z,17Z)/0:0) + α-Linolenoyl-CoA => TG(20:3(8Z,11Z,14Z)/20:4(8Z,11Z,14Z,17Z)/18:3(9Z,12Z,15Z)) + Coenzyme A
DG(20:3(8Z,11Z,14Z)/20:4(8Z,11Z,14Z,17Z)/0:0) + Stearidonoyl-CoA => TG(20:3(8Z,11Z,14Z)/20:4(8Z,11Z,14Z,17Z)/18:4(6Z,9Z,12Z,15Z)) + Coenzyme A
DG(20:3(8Z,11Z,14Z)/20:4(8Z,11Z,14Z,17Z)/0:0) + Dihomo-γ-Linolenoyl-CoA => TG(20:3(8Z,11Z,14Z)/20:4(8Z,11Z,14Z,17Z)/20:3(8Z,11Z,14Z)) + Coenzyme A
DG(20:3(8Z,11Z,14Z)/20:4(8Z,11Z,14Z,17Z)/0:0) + Arachidonyl-CoA => TG(20:3(8Z,11Z,14Z)/20:4(8Z,11Z,14Z,17Z)/20:4(5Z,8Z,11Z,14Z)) + Coenzyme A
DG(20:3(8Z,11Z,14Z)/20:4(8Z,11Z,14Z,17Z)/0:0) + Eicosatetraenoyl-CoA => TG(20:3(8Z,11Z,14Z)/20:4(8Z,11Z,14Z,17Z)/20:4(8Z,11Z,14Z,17Z)) + Coenzyme A
DG(20:3(8Z,11Z,14Z)/20:4(8Z,11Z,14Z,17Z)/0:0) + Eicosapentaenoyl-CoA => TG(20:3(8Z,11Z,14Z)/20:4(8Z,11Z,14Z,17Z)/20:5(5Z,8Z,11Z,14Z,17Z)) + Coenzyme A
DG(20:3(8Z,11Z,14Z)/20:4(8Z,11Z,14Z,17Z)/0:0) + Docosadienoyl-CoA => TG(20:3(8Z,11Z,14Z)/20:4(8Z,11Z,14Z,17Z)/22:2(13Z,16Z)) + Coenzyme A
DG(20:3(8Z,11Z,14Z)/20:4(8Z,11Z,14Z,17Z)/0:0) + Adrenoyl-CoA => TG(20:3(8Z,11Z,14Z)/20:4(8Z,11Z,14Z,17Z)/22:4(7Z,10Z,13Z,16Z)) + Coenzyme A
DG(20:3(8Z,11Z,14Z)/20:4(8Z,11Z,14Z,17Z)/0:0) + Osbondoyl-CoA => TG(20:3(8Z,11Z,14Z)/20:4(8Z,11Z,14Z,17Z)/22:5(4Z,7Z,10Z,13Z,16Z)) + Coenzyme A
DG(20:3(8Z,11Z,14Z)/20:4(8Z,11Z,14Z,17Z)/0:0) + Clupanodonoyl-CoA => TG(20:3(8Z,11Z,14Z)/20:4(8Z,11Z,14Z,17Z)/22:5(7Z,10Z,13Z,16Z,19Z)) + Coenzyme A
DG(20:3(8Z,11Z,14Z)/20:4(8Z,11Z,14Z,17Z)/0:0) + Docosahexaenoyl-CoA => TG(20:3(8Z,11Z,14Z)/20:4(8Z,11Z,14Z,17Z)/22:6(4Z,7Z,10Z,13Z,16Z,19Z)) + Coenzyme A
DG(20:3(8Z,11Z,14Z)/20:5(5Z,8Z,11Z,14Z,17Z)/0:0) + α-Linolenoyl-CoA => TG(20:3(8Z,11Z,14Z)/20:5(5Z,8Z,11Z,14Z,17Z)/18:3(9Z,12Z,15Z)) + Coenzyme A
DG(20:3(8Z,11Z,14Z)/20:5(5Z,8Z,11Z,14Z,17Z)/0:0) + Stearidonoyl-CoA => TG(20:3(8Z,11Z,14Z)/20:5(5Z,8Z,11Z,14Z,17Z)/18:4(6Z,9Z,12Z,15Z)) + Coenzyme A
DG(20:3(8Z,11Z,14Z)/20:5(5Z,8Z,11Z,14Z,17Z)/0:0) + Dihomo-γ-Linolenoyl-CoA => TG(20:3(8Z,11Z,14Z)/20:5(5Z,8Z,11Z,14Z,17Z)/20:3(8Z,11Z,14Z)) + Coenzyme A
DG(20:3(8Z,11Z,14Z)/20:5(5Z,8Z,11Z,14Z,17Z)/0:0) + Arachidonyl-CoA => TG(20:3(8Z,11Z,14Z)/20:5(5Z,8Z,11Z,14Z,17Z)/20:4(5Z,8Z,11Z,14Z)) + Coenzyme A
DG(20:3(8Z,11Z,14Z)/20:5(5Z,8Z,11Z,14Z,17Z)/0:0) + Eicosatetraenoyl-CoA => TG(20:3(8Z,11Z,14Z)/20:5(5Z,8Z,11Z,14Z,17Z)/20:4(8Z,11Z,14Z,17Z)) + Coenzyme A
DG(20:3(8Z,11Z,14Z)/20:5(5Z,8Z,11Z,14Z,17Z)/0:0) + Eicosapentaenoyl-CoA => TG(20:3(8Z,11Z,14Z)/20:5(5Z,8Z,11Z,14Z,17Z)/20:5(5Z,8Z,11Z,14Z,17Z)) + Coenzyme A
DG(20:3(8Z,11Z,14Z)/20:5(5Z,8Z,11Z,14Z,17Z)/0:0) + Docosadienoyl-CoA => TG(20:3(8Z,11Z,14Z)/20:5(5Z,8Z,11Z,14Z,17Z)/22:2(13Z,16Z)) + Coenzyme A
DG(20:3(8Z,11Z,14Z)/20:5(5Z,8Z,11Z,14Z,17Z)/0:0) + Adrenoyl-CoA => TG(20:3(8Z,11Z,14Z)/20:5(5Z,8Z,11Z,14Z,17Z)/22:4(7Z,10Z,13Z,16Z)) + Coenzyme A
DG(20:3(8Z,11Z,14Z)/20:5(5Z,8Z,11Z,14Z,17Z)/0:0) + Osbondoyl-CoA => TG(20:3(8Z,11Z,14Z)/20:5(5Z,8Z,11Z,14Z,17Z)/22:5(4Z,7Z,10Z,13Z,16Z)) + Coenzyme A
DG(20:3(8Z,11Z,14Z)/20:5(5Z,8Z,11Z,14Z,17Z)/0:0) + Clupanodonoyl-CoA => TG(20:3(8Z,11Z,14Z)/20:5(5Z,8Z,11Z,14Z,17Z)/22:5(7Z,10Z,13Z,16Z,19Z)) + Coenzyme A
DG(20:3(8Z,11Z,14Z)/20:5(5Z,8Z,11Z,14Z,17Z)/0:0) + Docosahexaenoyl-CoA => TG(20:3(8Z,11Z,14Z)/20:5(5Z,8Z,11Z,14Z,17Z)/22:6(4Z,7Z,10Z,13Z,16Z,19Z)) + Coenzyme A
DG(20:3(8Z,11Z,14Z)/22:0/0:0) + α-Linolenoyl-CoA => TG(20:3(8Z,11Z,14Z)/22:0/18:3(9Z,12Z,15Z)) + Coenzyme A
DG(20:3(8Z,11Z,14Z)/22:0/0:0) + Stearidonoyl-CoA => TG(20:3(8Z,11Z,14Z)/22:0/18:4(6Z,9Z,12Z,15Z)) + Coenzyme A
DG(20:3(8Z,11Z,14Z)/22:0/0:0) + Dihomo-γ-Linolenoyl-CoA => TG(20:3(8Z,11Z,14Z)/22:0/20:3(8Z,11Z,14Z)) + Coenzyme A
DG(20:3(8Z,11Z,14Z)/22:0/0:0) + Arachidonyl-CoA => TG(20:3(8Z,11Z,14Z)/22:0/20:4(5Z,8Z,11Z,14Z)) + Coenzyme A
DG(20:3(8Z,11Z,14Z)/22:0/0:0) + Eicosatetraenoyl-CoA => TG(20:3(8Z,11Z,14Z)/22:0/20:4(8Z,11Z,14Z,17Z)) + Coenzyme A
DG(20:3(8Z,11Z,14Z)/22:0/0:0) + Eicosapentaenoyl-CoA => TG(20:3(8Z,11Z,14Z)/22:0/20:5(5Z,8Z,11Z,14Z,17Z)) + Coenzyme A
DG(20:3(8Z,11Z,14Z)/22:0/0:0) + Docosadienoyl-CoA => TG(20:3(8Z,11Z,14Z)/22:0/22:2(13Z,16Z)) + Coenzyme A
DG(20:3(8Z,11Z,14Z)/22:0/0:0) + Adrenoyl-CoA => TG(20:3(8Z,11Z,14Z)/22:0/22:4(7Z,10Z,13Z,16Z)) + Coenzyme A
DG(20:3(8Z,11Z,14Z)/22:0/0:0) + Osbondoyl-CoA => TG(20:3(8Z,11Z,14Z)/22:0/22:5(4Z,7Z,10Z,13Z,16Z)) + Coenzyme A
DG(20:3(8Z,11Z,14Z)/22:0/0:0) + Clupanodonoyl-CoA => TG(20:3(8Z,11Z,14Z)/22:0/22:5(7Z,10Z,13Z,16Z,19Z)) + Coenzyme A
DG(20:3(8Z,11Z,14Z)/22:0/0:0) + Docosahexaenoyl-CoA => TG(20:3(8Z,11Z,14Z)/22:0/22:6(4Z,7Z,10Z,13Z,16Z,19Z)) + Coenzyme A
DG(20:3(8Z,11Z,14Z)/22:1(13Z)/0:0) + α-Linolenoyl-CoA => TG(20:3(8Z,11Z,14Z)/22:1(13Z)/18:3(9Z,12Z,15Z)) + Coenzyme A
DG(20:3(8Z,11Z,14Z)/22:1(13Z)/0:0) + Stearidonoyl-CoA => TG(20:3(8Z,11Z,14Z)/22:1(13Z)/18:4(6Z,9Z,12Z,15Z)) + Coenzyme A
DG(20:3(8Z,11Z,14Z)/22:1(13Z)/0:0) + Dihomo-γ-Linolenoyl-CoA => TG(20:3(8Z,11Z,14Z)/22:1(13Z)/20:3(8Z,11Z,14Z)) + Coenzyme A
DG(20:3(8Z,11Z,14Z)/22:1(13Z)/0:0) + Arachidonyl-CoA => TG(20:3(8Z,11Z,14Z)/22:1(13Z)/20:4(5Z,8Z,11Z,14Z)) + Coenzyme A
DG(20:3(8Z,11Z,14Z)/22:1(13Z)/0:0) + Eicosatetraenoyl-CoA => TG(20:3(8Z,11Z,14Z)/22:1(13Z)/20:4(8Z,11Z,14Z,17Z)) + Coenzyme A
DG(20:3(8Z,11Z,14Z)/22:1(13Z)/0:0) + Eicosapentaenoyl-CoA => TG(20:3(8Z,11Z,14Z)/22:1(13Z)/20:5(5Z,8Z,11Z,14Z,17Z)) + Coenzyme A
DG(20:3(8Z,11Z,14Z)/22:1(13Z)/0:0) + Docosadienoyl-CoA => TG(20:3(8Z,11Z,14Z)/22:1(13Z)/22:2(13Z,16Z)) + Coenzyme A
DG(20:3(8Z,11Z,14Z)/22:1(13Z)/0:0) + Adrenoyl-CoA => TG(20:3(8Z,11Z,14Z)/22:1(13Z)/22:4(7Z,10Z,13Z,16Z)) + Coenzyme A
DG(20:3(8Z,11Z,14Z)/22:1(13Z)/0:0) + Osbondoyl-CoA => TG(20:3(8Z,11Z,14Z)/22:1(13Z)/22:5(4Z,7Z,10Z,13Z,16Z)) + Coenzyme A
DG(20:3(8Z,11Z,14Z)/22:1(13Z)/0:0) + Clupanodonoyl-CoA => TG(20:3(8Z,11Z,14Z)/22:1(13Z)/22:5(7Z,10Z,13Z,16Z,19Z)) + Coenzyme A
DG(20:3(8Z,11Z,14Z)/22:1(13Z)/0:0) + Docosahexaenoyl-CoA => TG(20:3(8Z,11Z,14Z)/22:1(13Z)/22:6(4Z,7Z,10Z,13Z,16Z,19Z)) + Coenzyme A
DG(20:3(8Z,11Z,14Z)/22:2(13Z,16Z)/0:0) + α-Linolenoyl-CoA => TG(20:3(8Z,11Z,14Z)/22:2(13Z,16Z)/18:3(9Z,12Z,15Z)) + Coenzyme A
DG(20:3(8Z,11Z,14Z)/22:2(13Z,16Z)/0:0) + Stearidonoyl-CoA => TG(20:3(8Z,11Z,14Z)/22:2(13Z,16Z)/18:4(6Z,9Z,12Z,15Z)) + Coenzyme A
DG(20:3(8Z,11Z,14Z)/22:2(13Z,16Z)/0:0) + Dihomo-γ-Linolenoyl-CoA => TG(20:3(8Z,11Z,14Z)/22:2(13Z,16Z)/20:3(8Z,11Z,14Z)) + Coenzyme A
DG(20:3(8Z,11Z,14Z)/22:2(13Z,16Z)/0:0) + Arachidonyl-CoA => TG(20:3(8Z,11Z,14Z)/22:2(13Z,16Z)/20:4(5Z,8Z,11Z,14Z)) + Coenzyme A
DG(20:3(8Z,11Z,14Z)/22:2(13Z,16Z)/0:0) + Eicosatetraenoyl-CoA => TG(20:3(8Z,11Z,14Z)/22:2(13Z,16Z)/20:4(8Z,11Z,14Z,17Z)) + Coenzyme A
DG(20:3(8Z,11Z,14Z)/22:2(13Z,16Z)/0:0) + Eicosapentaenoyl-CoA => TG(20:3(8Z,11Z,14Z)/22:2(13Z,16Z)/20:5(5Z,8Z,11Z,14Z,17Z)) + Coenzyme A
DG(20:3(8Z,11Z,14Z)/22:2(13Z,16Z)/0:0) + Docosadienoyl-CoA => TG(20:3(8Z,11Z,14Z)/22:2(13Z,16Z)/22:2(13Z,16Z)) + Coenzyme A
DG(20:3(8Z,11Z,14Z)/22:2(13Z,16Z)/0:0) + Adrenoyl-CoA => TG(20:3(8Z,11Z,14Z)/22:2(13Z,16Z)/22:4(7Z,10Z,13Z,16Z)) + Coenzyme A
DG(20:3(8Z,11Z,14Z)/22:2(13Z,16Z)/0:0) + Osbondoyl-CoA => TG(20:3(8Z,11Z,14Z)/22:2(13Z,16Z)/22:5(4Z,7Z,10Z,13Z,16Z)) + Coenzyme A
DG(20:3(8Z,11Z,14Z)/22:2(13Z,16Z)/0:0) + Clupanodonoyl-CoA => TG(20:3(8Z,11Z,14Z)/22:2(13Z,16Z)/22:5(7Z,10Z,13Z,16Z,19Z)) + Coenzyme A
DG(20:3(8Z,11Z,14Z)/22:2(13Z,16Z)/0:0) + Docosahexaenoyl-CoA => TG(20:3(8Z,11Z,14Z)/22:2(13Z,16Z)/22:6(4Z,7Z,10Z,13Z,16Z,19Z)) + Coenzyme A
DG(20:3(8Z,11Z,14Z)/22:4(7Z,10Z,13Z,16Z)/0:0) + α-Linolenoyl-CoA => TG(20:3(8Z,11Z,14Z)/22:4(7Z,10Z,13Z,16Z)/18:3(9Z,12Z,15Z)) + Coenzyme A